A KEGG organism pathway
Organism: Marinobacter nauticus VT8 (Prokaryotes > Bacteria > other Gammaproteobacteria > Marinobacter)
Projected from a reference pathway through KEGG orthologs, so not all of it need apply to this organism.

## Genes
Maqu_0802: type I secretion outer membrane protein, TolC family [K12340]
Maqu_2027: general secretion pathway protein D [K02453]
Maqu_2639: type II and III secretion system protein [K02453]
Maqu_1348: conserved hypothetical protein [K02452]
Maqu_2028: general secretion pathway protein C [K02452]
Maqu_1350: general secretion pathway protein F [K02455]
Maqu_2647: type II secretion system protein [K02455]
Maqu_1351: general secretion pathway protein G [K02456]
Maqu_2645: type II secretion system protein [K02456]
Maqu_2646: general secretion pathway protein G [K02456]
Maqu_1352: general secretion pathway protein H [K02457]
Maqu_1353: general secretion pathway protein I [K02458]
Maqu_1354: general secretion pathway protein J [K02459]
Maqu_2644: hypothetical protein [K02459]
Maqu_1355: General secretion pathway protein K [K02460]
Maqu_1356: general secretion pathway protein L [K02461]
Maqu_1357: General secretion pathway M protein [K02462]
Maqu_0911: type II secretion system protein E [K02454; EC 7.4.2.8]
Maqu_1349: type II secretion system protein E (GspE) [K02454; EC 7.4.2.8]
Maqu_2648: type II secretion system protein E [K02454; EC 7.4.2.8]
Maqu_1116: protein-export membrane protein SecD [K03072]
Maqu_1117: protein translocase subunit secF [K03074]
Maqu_0706: protein translocase subunit secE/sec61 gamma [K03073]
Maqu_3351: protein translocase subunit secG [K03075]
Maqu_0739: protein translocase subunit secY/sec61 alpha [K03076]
Maqu_1115: protein translocase subunit yajC [K03210]
Maqu_3895: protein translocase subunit yidC [K03217]
Maqu_2443: protein translocase subunit secA [K03070; EC 7.4.2.8]
Maqu_3746: signal recognition particle-docking protein FtsY [K03110]
Maqu_3164: protein translocase subunit secB [K03071]
Maqu_2311: signal recognition particle subunit FFH/SRP54 (srp54) [K03106; EC 3.6.5.4]
Maqu_3420: twin-arginine translocation protein, TatA/E family subunit [K03116]
Maqu_3421: Sec-independent protein translocase TatB [K03117]
Maqu_3422: Sec-independent protein translocase TatC [K03118]
Maqu_2151: Rhs element Vgr protein [K11904]
Maqu_2565: Rhs element Vgr protein [K11904]
Maqu_2572: Rhs element Vgr protein [K11904]
Maqu_2579: Rhs element Vgr protein [K11904]
Maqu_3719: Rhs element Vgr protein [K11904]
Maqu_0180: protein of unknown function DUF796 [K11903]
Maqu_3727: conserved hypothetical protein [K11906]
Maqu_3720: transcriptional regulator, Fis family [K11891]
Maqu_3725: conserved hypothetical protein [K11892]
Maqu_3724: ATPase AAA-2 domain protein [K11907]

The pathway described above: Bacterial secretion system - Marinobacter nauticus VT8
KEGG pathway maq03070
Class: Environmental Information Processing > Membrane transport

Gram-negative bacteria secrete a wide range of proteins whose functions include biogenesis of organelles, such as pilli and flagella, nutrient acquisition, virulence, and efflux of drugs and other toxins. Six distinct secretion systems have been shown to mediate protein export through the inner and outer membranes of Gram-negative bacteria. These pathways are highly conserved throughout the Gram-negative bacterial species. In Gram-positive bacteria, secreted proteins are commonly translocated across the single membrane by the Sec pathway or the two-arginine (Tat) pathway.
